Biosynthesis of various alkaloids - Pseudomonas sp. Os17
KEGG pathway psos00996
Organism: Pseudomonas sp. Os17 (Prokaryotes > Bacteria > other Gammaproteobacteria > Pseudomonas)
Projected from a reference pathway through KEGG orthologs, so not all of it need apply to this organism.
Class: Metabolism > Biosynthesis of other secondary metabolites

[Reactions]
* Feruloyl-CoA => 4-Hydroxy-3-methoxyphenyl-beta-hydroxypropanoyl-CoA. Feruloyl-CoA + H2O <=> 4-Hydroxy-3-methoxyphenyl-beta-hydroxypropanoyl-CoA (R05772, EC 4.1.2.61). Catalysed by feruloyl-CoA hydratase/lyase: paaG (POS17_3613).
* 4-Hydroxy-3-methoxyphenyl-beta-hydroxypropanoyl-CoA <=> 4-Hydroxy-3-methoxy-benzaldehyde + Acetyl-CoA (R05773, EC 4.1.2.61). Catalysed by feruloyl-CoA hydratase/lyase: paaG.
